Pathway: Butanoate metabolism - Sphingorhabdus sp. M41
KEGG pathway sphg00650
Organism: Sphingorhabdus sp. M41 (Prokaryotes > Bacteria > Alphaproteobacteria > Sphingorhabdus)
Genes are placed on KEGG's reference pathway by orthology. The organism may not use every step.
Class: Metabolism > Carbohydrate metabolism

[Ketone body biosynthesis, acetyl-CoA => acetoacetate/3-hydroxybutyrate/acetone (module M00088, partly present)]
1. Acetyl-CoA <=> Acetoacetyl-CoA. 2 Acetyl-CoA <=> CoA + Acetoacetyl-CoA (R00238, EC 2.3.1.9). Catalysed by acetyl-CoA C-acetyltransferase: AZE99_15790, AZE99_08590, AZE99_14055, AZE99_14500, AZE99_14550, AZE99_03145.
2. Acetoacetyl-CoA + Acetyl-CoA => (S)-3-Hydroxy-3-methylglutaryl-CoA. Reaction R01978. No gene is listed for this step.
3. (S)-3-Hydroxy-3-methylglutaryl-CoA => Acetoacetate + Acetyl-CoA. (S)-3-Hydroxy-3-methylglutaryl-CoA <=> Acetyl-CoA + Acetoacetate (R01360, EC 4.1.3.4). Catalysed by hydroxymethylglutaryl-CoA lyase: AZE99_12555, AZE99_15670.
4. Acetoacetate <=> (R)-3-Hydroxybutanoate. (R)-3-Hydroxybutanoate + NAD+ <=> Acetoacetate + NADH + H+ (R01361, EC 1.1.1.30). Catalysed by 3-hydroxybutyrate dehydrogenase: AZE99_08880, AZE99_11080.
5. From the product of step 3: Acetoacetate => Acetone. Reaction R01366. No gene is listed for this step.

[Further reactions]
Succinate semialdehyde => Succinate. Succinate semialdehyde + NAD+ + H2O <=> Succinate + NADH + H+ (R00713, EC 1.2.1.16). Catalysed by succinate-semialdehyde dehydrogenase / glutarate-semialdehyde dehydrogenase: AZE99_04730, AZE99_07010, AZE99_13140.
Succinate semialdehyde => Succinate. Succinate semialdehyde + NADP+ + H2O <=> Succinate + NADPH + H+ (R00714, EC 1.2.1.16, 1.2.1.79). Catalysed by succinate-semialdehyde dehydrogenase / glutarate-semialdehyde dehydrogenase: AZE99_04730, AZE99_07010, AZE99_13140.
Acetoacetate <=> Acetoacetyl-CoA. Succinyl-CoA + Acetoacetate <=> Succinate + Acetoacetyl-CoA (R00410, EC 2.8.3.5). Catalysed by 3-oxoacid CoA-transferase subunit A: AZE99_02085; 3-oxoacid CoA-transferase subunit B: AZE99_02095.
Succinate <=> Fumarate. Quinone + Succinate <=> Hydroquinone + Fumarate (R02164, EC 1.3.5.1). Catalysed by succinate dehydrogenase flavoprotein subunit: AZE99_08915; succinate dehydrogenase iron-sulfur subunit: AZE99_01170; succinate dehydrogenase cytochrome b subunit: AZE99_08925; succinate dehydrogenase membrane anchor subunit: AZE99_08920.
Pyruvate => (S)-2-Acetolactate. (S)-2-Acetolactate + CO2 <=> 2 Pyruvate (R00226, EC 2.2.1.6). Catalysed by acetolactate synthase I/II/III large subunit: AZE99_07240, AZE99_13145, AZE99_11045, AZE99_00715; acetolactate synthase I/III small subunit: AZE99_07235.
(R)-Acetoin <=> (R,R)-Butane-2,3-diol. (R,R)-Butane-2,3-diol + NAD+ <=> (R)-Acetoin + NADH + H+ (R02946, EC 1.1.1.4). Catalysed by (R,R)-butanediol dehydrogenase / meso-butanediol dehydrogenase / diacetyl reductase: AZE99_00830.
Diacetyl => (R)-Acetoin. (R)-Acetoin + NAD+ <=> Diacetyl + NADH + H+ (R02855, EC 1.1.1.303). Catalysed by (R,R)-butanediol dehydrogenase / meso-butanediol dehydrogenase / diacetyl reductase: AZE99_00830.
Diacetyl => (S)-Acetoin. Diacetyl + NADH + H+ <=> (S)-Acetoin + NAD+ (R09078, EC 1.1.1.304). Catalysed by meso-butanediol dehydrogenase / (S,S)-butanediol dehydrogenase / diacetyl reductase: AZE99_02235, AZE99_00650.
(S)-Acetoin <=> (S,S)-Butane-2,3-diol. (S,S)-Butane-2,3-diol + NAD+ <=> (S)-Acetoin + NADH + H+ (R03707, EC 1.1.1.76). Catalysed by meso-butanediol dehydrogenase / (S,S)-butanediol dehydrogenase / diacetyl reductase: AZE99_02235, AZE99_00650.
Pyruvate => Acetyl-CoA. 2 Reduced ferredoxin + Acetyl-CoA + CO2 + 2 H+ <=> 2 Oxidized ferredoxin + Pyruvate + CoA (R01196, EC 1.2.7.11). Catalysed by 2-oxoglutarate/2-oxoacid ferredoxin oxidoreductase subunit alpha: AZE99_05565; 2-oxoglutarate/2-oxoacid ferredoxin oxidoreductase subunit beta: AZE99_05570.
Crotonoyl-CoA <=> (S)-3-Hydroxybutanoyl-CoA. (S)-3-Hydroxybutanoyl-CoA <=> Crotonoyl-CoA + H2O (R03026, EC 4.2.1.17). Catalysed by enoyl-CoA hydratase: AZE99_10510; 3-hydroxyacyl-CoA dehydrogenase / enoyl-CoA hydratase / 3-hydroxybutyryl-CoA epimerase: AZE99_15795.
(S)-3-Hydroxybutanoyl-CoA <=> Acetoacetyl-CoA. (S)-3-Hydroxybutanoyl-CoA + NAD+ <=> Acetoacetyl-CoA + NADH + H+ (R01975, EC 1.1.1.35). Catalysed by 3-hydroxyacyl-CoA dehydrogenase / enoyl-CoA hydratase / 3-hydroxybutyryl-CoA epimerase: AZE99_15795; 3-hydroxyacyl-CoA dehydrogenase: AZE99_03160.
(S)-3-Hydroxybutanoyl-CoA <=> (R)-3-Hydroxybutanoyl-CoA (R03276, EC 5.1.2.3). Catalysed by 3-hydroxyacyl-CoA dehydrogenase / enoyl-CoA hydratase / 3-hydroxybutyryl-CoA epimerase: AZE99_15795.
Maleic acid <=> Fumarate (R01087, EC 5.2.1.1). Catalysed by maleate isomerase: AZE99_12455.
meso-2,3-Butanediol <=> (S)-Acetoin. meso-2,3-Butanediol + NAD+ <=> (S)-Acetoin + NADH + H+ (R10504, EC 1.1.1.-). Catalysed by (R,R)-butanediol dehydrogenase / meso-butanediol dehydrogenase / diacetyl reductase: AZE99_00830.
meso-2,3-Butanediol <=> (R)-Acetoin. meso-2,3-Butanediol + NAD+ <=> (R)-Acetoin + NADH + H+ (R10505, EC 1.1.1.-). Catalysed by meso-butanediol dehydrogenase / (S,S)-butanediol dehydrogenase / diacetyl reductase: AZE99_02235, AZE99_00650.
